Heme synthesis in Escherichia coli KTE93
Subsystem of AGORA2 Escherichia coli KTE93, a genome-scale metabolic model of Escherichia coli KTE93, version 2.01. It holds 9 reactions and 11 genes.

- Fe2+ + Protoporphyrin -> 2 proton + Protoheme in the cytosol. Ferrochelatase, Cytosol, encoded by A1WE_RS20280.
- Farnesyl diphosphate + Water + Protoheme -> Heme O + Diphosphate in the cytosol. Heme O synthase (EC 2.5.1.-), encoded by A1WE_RS20510.
- L-Glutamate 1-semialdehyde <-> 5-Amino-4-oxopentanoate in the cytosol. glutamate-1-semialdehyde aminotransferase (EC 5.4.3.8), encoded by A1WE_RS21700.
- 2 5-Amino-4-oxopentanoate -> 2 Water + proton + Porphobilinogen in the cytosol. Porphobilinogen Synthase (EC 4.2.1.24), encoded by A1WE_RS20780.
- Water + 4 Porphobilinogen -> Hydroxymethylbilane + 4 Ammonium in the cytosol. Hydroxymethylbilane Synthase (EC 2.5.1.61, 4.3.1.8), encoded by A1WE_RS02760.
- Hydroxymethylbilane -> Water + Uroporphyrinogen III in the cytosol. Uroporphyrinogen-Iii Synthase (EC 4.2.1.75), encoded by (WP_000026067.1 or A1WE_RS02765) or (A1WE_RS20880 or WP_001275854.1).
- 4 proton + Uroporphyrinogen III -> 4 Carbon dioxide + Coproporphyrinogen III in the cytosol. Uroporphyrinogen Decarboxylase (Uroporphyrinogen Iii) (EC 4.1.1.37), encoded by A1WE_RS01685.
- Coproporphyrinogen III + 2 proton + O2 -> 2 Carbon dioxide + 2 Water + Protoporphyrinogen IX in the cytosol. Coproporphyrinogen Oxidase (O2 Required) (EC 1.3.3.3), encoded by A1WE_RS10095.
- UroporphyrinogenI + 4 proton -> 4 Carbon dioxide + Coproporphyrinogen I in the cytosol. uroporphyrinogen decarboxylase (uroporphyrinogen I) (EC 4.1.1.37), encoded by A1WE_RS01685.

Genes: A1WE_RS10095, A1WE_RS20280, A1WE_RS21700, A1WE_RS20510, A1WE_RS02760, A1WE_RS20780, WP_000026067.1, A1WE_RS02765, A1WE_RS20880, WP_001275854.1, A1WE_RS01685